# Streptomycin biosynthesis - Streptococcus pneumoniae SPN994039 (serotype 3)
KEGG pathway spno00521
Organism: Streptococcus pneumoniae SPN994039 (serotype 3) (Prokaryotes > Bacteria > Bacilli > Streptococcus)
Derived from the reference map by orthology, which does not show that the pathway is active here.
Class: Metabolism > Biosynthesis of other secondary metabolites

[Reactions]
D-Glucose 1-phosphate <=> D-Glucose 6-phosphate (R08639, EC 5.4.2.2). Catalysed by phosphoglucomutase: pgm (SPN994039_03570), pgmA (SPN994039_13000).
1D-myo-Inositol 3-phosphate => myo-Inositol. 1D-myo-Inositol 3-phosphate + H2O <=> myo-Inositol + Orthophosphate (R01187, EC 3.1.3.25). Catalysed by myo-inositol-1(or 4)-monophosphatase: SPN994039_12230.
D-Glucose => D-Glucose 6-phosphate. ATP + D-Glucose <=> ADP + D-Glucose 6-phosphate (R00299, EC 2.7.1.2). Catalysed by glucokinase: glkA (SPN994039_06040).
